Path2Models BMID000000140463: Glucosinolate biosynthesis
Organism: Ralstonia metallidurans (strain CH34 / ATCC 43123 / DSM 2839)
4 reactions and 4 genes.
The model assigns no subsystems; reactions are grouped by the KEGG pathway of their KEGG reaction, so a group may be only a fragment of its pathway. Arrows are two-way because the pipeline did not curate directions.

reaction | equation | compartment | EC | gene rule | PMID
MNXR18258_i: L-methionine:2-oxo-acid aminotransferase | 4-methylthio-2-oxobutanoate + an L-amino acid <=> a 2-oxocarboxylate + L-methionine zwitterion | intracellular | 2.6.1.-, 2.6.1.88 | MetaCyc_GJ5G_1018_MONOMER | -
MNXR32586_i: L-Valine:2-oxoglutarate aminotransferase | 3-methyl-2-oxobutanoate + L-glutamate <=> L-valine zwitterion + 2-oxoglutarate | intracellular | 2.6.1.42, 2.6.1.6 | Rmet_0493 or Rmet_1967 or MetaCyc_GJ5G_515_MONOMER | -
MNXR31743_i: L-Isoleucine:2-oxoglutarate aminotransferase | 2-oxoglutarate + L-isoleucine zwitterion <=> (S)-3-methyl-2-oxovalerate + L-glutamate | intracellular | 2.6.1.42, 2.6.1.67 | Rmet_0493 or MetaCyc_GJ5G_515_MONOMER | -
MNXR31792_i: L-Leucine:2-oxoglutarate aminotransferase | 4-methyl-2-oxopentanoate + L-glutamate <=> L-leucine zwitterion + 2-oxoglutarate | intracellular | 2.6.1.42, 2.6.1.6, 2.6.1.67 | Rmet_0493 or MetaCyc_GJ5G_515_MONOMER | -

Genes: Rmet_0493, Rmet_1967, MetaCyc_GJ5G_515_MONOMER, MetaCyc_GJ5G_1018_MONOMER